Organism: Bos taurus
Category: Metabolic

Summary
A triglyceride (TG, triacylglycerol, TAG, or triacylglyceride) is an ester derived from glycerol and three fatty acids. Triglycerides are the main constituents of body fat in humans and other animals, as well as vegetable fat. They are also present in the blood to enable the bidirectional transference of adipose fat and blood glucose from the liver, and are a major component of human skin oils (Wikipedia). De novo biosynthesis of triglycerides is also known as the phosphatidic acid pathway, and it is mainly associated with the liver and adipose tissue. All membrane-localized enzymes are coloured dark green in the image. First, dihydroxyacetone phosphate (or glycerone phosphate) from glycolysis is used by the cytosolic enzyme glycerol-3-phosphate dehydrogenase [NAD(+)] to synthesize sn-glycerol 3-phosphate. Second, the mitochondrial outer membrane enzyme glycerol-3-phosphate acyltransferase esterifies an acyl-group to the sn-1 position of sn-glycerol 3-phosphate to form 1-acyl-sn-glycerol 3-phosphate (lysophosphatidic acid or LPA). The next three steps are localized to the endoplasmic reticulum membrane. The enzyme 1-acyl-sn-glycerol-3-phosphate acyltransferase converts LPA into phosphatidic acid (1,2-diacyl-sn-glycerol 3-phosphate) by esterifying an acyl-group to the sn-2 position of the glycerol backbone. Next, magnesium-dependent phosphatidate phosphatase catalyzes the conversion of phosphatidic acid into diacylglycerol. Last, the enzyme diacylglycerol O-acyltransferase synthesizes triacylglycerol from diacylglycerol and a fatty acyl-CoA.

Reactions and transport
1. NADH + Dihydroxyacetone phosphate + Hydrogen Ion => NAD + Glycerol 3-phosphate; catalysed by Glycerol-3-phosphate dehydrogenase [NAD(+)], cytoplasmic (GPD1)
2. Gondoyl-CoA + Glycerol 3-phosphate => Coenzyme A + LPA(20:1(11Z)/0:0); catalysed by Dihydroxyacetone phosphate acyltransferase (GNPAT)
3. Transport: LPA(20:1(11Z)/0:0) [Mitochondrial Outer Membrane] => LPA(20:1(11Z)/0:0) [Endoplasmic Reticulum Membrane]
4. LPA(20:1(11Z)/0:0) + Eicosadienoyl-CoA => Coenzyme A + PA(20:1(11Z)/20:2(11Z,14Z)); catalysed by 1-acyl-sn-glycerol-3-phosphate acyltransferase alpha (AGPAT1)
5. Water + PA(20:1(11Z)/20:2(11Z,14Z)) => DG(20:1(11Z)/20:2(11Z,14Z)/0:0) + Phosphate; catalysed by Lipin 1 (LPIN1)
6. Osbondoyl-CoA + DG(20:1(11Z)/20:2(11Z,14Z)/0:0) => Coenzyme A + TG(20:1(11Z)/20:2(11Z,14Z)/22:5(4Z,7Z,10Z,13Z,16Z)); catalysed by Diacylglycerol O-acyltransferase 1 (DGAT1)

Linked pathways
Glycolysis via Dihydroxyacetone phosphate

Proteins
Glycerol-3-phosphate dehydrogenase [NAD(+)], cytoplasmic (GPD1, Q5EA88); Dihydroxyacetone phosphate acyltransferase (GNPAT, A4IF87); Lipin 1 (LPIN1, E1BPE8); Diacylglycerol O-acyltransferase 1 (DGAT1, Q8MK44); 1-acyl-sn-glycerol-3-phosphate acyltransferase alpha (AGPAT1, Q95JH2)

Metabolites
Coenzyme A; DG(20:1(11Z)/20:2(11Z,14Z)/0:0); Dihydroxyacetone phosphate; Eicosadienoyl-CoA; Glycerol 3-phosphate; Gondoyl-CoA; Hydrogen Ion; LPA(20:1(11Z)/0:0); NAD; NADH; Osbondoyl-CoA; PA(20:1(11Z)/20:2(11Z,14Z)); Phosphate; TG(20:1(11Z)/20:2(11Z,14Z)/22:5(4Z,7Z,10Z,13Z,16Z)); Water

Pathway: De Novo Triacylglycerol Biosynthesis TG(20:1(11Z)/20:2(11Z,14Z)/22:5(4Z,7Z,10Z,13Z,16Z)) (SMP0076361, PW077377)